Gut microbiome atlas model msp_0227: Phosphonate and phosphinate metabolism
Organism: [Eubacterium] sp. 36 13 & CAG:86 & RUG185 (metagenomic species pangenome msp_0227)
4 reactions.
The model file names no subsystems; reactions are grouped by the subsystem or pathway that their identifiers have in BiGG, VMH, KEGG or MetaCyc, so a group may be only a fragment of its pathway.

1. Phosphoenolpyruvate 2,3-phosphonomutase, EC 5.4.2.9
   Phosphoenolpyruvate -> H+ + 3-Phosphonopyruvate  (cytosol)

2. CTP:choline-phosphate cytidylyltransferase, EC 2.7.7.15
   CTP + H+ + 2-Trimethylaminoethylphosphonate <-> PPi + CMP-2-trimethylaminoethylphosphonate  (cytosol)

3. (2-Aminoethyl)phosphonate:pyruvate aminotransferase, EC 2.6.1.37
   Pyruvate + Ciliatine <-> L-Alanine + Phosphonoacetaldehyde  (cytosol)

4. acetyl-CoA:demethylphosphinothricin N-acetyltransferase, EC 2.3.1.-, 2.3.1.183
   Acetyl-CoA + Demethylphosphinothricin <-> CoA + N-Adpt  (cytosol)